Peptide metabolism in Lactobacillus plantarum WCFS1
Subsystem of AGORA2 Lactobacillus plantarum WCFS1, a genome-scale metabolic model of Lactobacillus plantarum WCFS1, version 2.01. It holds 18 reactions and 2 genes.
Reactions are grouped by the subsystem they have in other AGORA2 strains.

reaction | equation | compartment | EC | gene rule | PMID
Hydrolysis of L-alanyl-L-aspartate | L-alanyl-L-aspartate + H2O <=> L-alanine + L-aspartate | cytoplasm | 3.4.11.23 | 220668.9.peg.1344 or 220668.9.peg.213 | -
Hydrolysis of L-alanyl-L-glutamine | L-alanyl-L-glutamine + H2O <=> L-alanine + L-glutamine | cytoplasm | 3.4.11.23 | 220668.9.peg.1344 or 220668.9.peg.213 | -
Hydrolysis of L-alanyl-L-glutamate | L-alanyl-L-glutamate + H2O <=> L-alanine + L-glutamate | cytoplasm | 3.4.11.23 | 220668.9.peg.1344 or 220668.9.peg.213 | -
Hydrolysis of L-alanylglycine | L-alanylglycine + H2O <=> L-alanine + Glycine | cytoplasm | 3.4.11.23 | 220668.9.peg.1344 or 220668.9.peg.213 | -
Hydrolysis of L-alanyl-L-histidine | L-alanyl-L-histidine + H2O <=> L-alanine + L-histidine | cytoplasm | 3.4.11.23 | 220668.9.peg.1344 or 220668.9.peg.213 | -
Hydrolysis of L-alanyl-L-leucine | L-alanyl-L-leucine + H2O <=> L-alanine + L-leucine | cytoplasm | 3.4.11.23 | 220668.9.peg.1344 or 220668.9.peg.213 | -
Hydrolysis of L-alanyl-L-threonine | L-alanyl-L-threonine + H2O <=> L-alanine + L-threonine | cytoplasm | 3.4.11.23 | 220668.9.peg.1344 or 220668.9.peg.213 | -
Hydrolysis of L-methionyl-L-alanine | H2O + L-methionyl-L-alanine <=> L-alanine + L-methionine | cytoplasm | 3.4.11.23 | 220668.9.peg.1344 or 220668.9.peg.213 | -
Hydrolysis of Glycyl-L-methionine | Glycyl-L-methionine + H2O <=> Glycine + L-methionine | cytoplasm | 3.4.11.23 | 220668.9.peg.1344 or 220668.9.peg.213 | -
Hydrolysis of Glycyl-L-asparagine | Glycyl-L-asparagine + H2O <=> L-asparagine + Glycine | cytoplasm | 3.4.11.23 | 220668.9.peg.1344 or 220668.9.peg.213 | -
Hydrolysis of Glycyl-L-aspartate | Glycyl-L-aspartate + H2O <=> L-aspartate + Glycine | cytoplasm | 3.4.11.23 | 220668.9.peg.1344 or 220668.9.peg.213 | -
Hydrolysis of Glycyl-L-glutamine | Glycyl-L-glutamine + H2O <=> L-glutamine + Glycine | cytoplasm | 3.4.11.23 | 220668.9.peg.1344 or 220668.9.peg.213 | -
Hydrolysis of Glycyl-L-glutamate | Glycyl-L-glutamate + H2O <=> L-glutamate + Glycine | cytoplasm | 3.4.11.23 | 220668.9.peg.1344 or 220668.9.peg.213 | -
Hydrolysis of Glycylleucine | Glycylleucine + H2O <=> Glycine + L-leucine | cytoplasm | 3.4.11.2 | 220668.9.peg.1344 or 220668.9.peg.213 | -
Hydrolysis of Glycylphenylalanine | Glycylphenylalanine + H2O <=> Glycine + L-phenylalanine | cytoplasm | 3.4.11.2 | 220668.9.peg.1344 or 220668.9.peg.213 | -
Hydrolysis of Prolylglycine | Glycylproline + H2O <=> Glycine + L-proline | cytoplasm | 3.4.13.18 | 220668.9.peg.1344 or 220668.9.peg.213 | -
Hydrolysis of Glycyl-L-tyrosine | Glycyl-L-tyrosine + H2O <=> Glycine + L-tyrosine | cytoplasm | 3.4.11.23 | 220668.9.peg.1344 or 220668.9.peg.213 | -
Gly-Cys aminopeptidase | Gly-Cys + H2O => L-cysteine + Glycine | cytoplasm | - | 220668.9.peg.1344 or 220668.9.peg.213 | -

Genes: 220668.9.peg.1344, 220668.9.peg.213